MetaCyc:guanosine ribonucleotides de novo biosynthesis in Arabidopsis thaliana
Subsystem of Model Exported from COBRA Toolbox (emilpaulitz/PCM), a genome-scale metabolic model of Arabidopsis thaliana. It holds 4 reactions and 12 genes.

1. ATP:GDP phosphotransferase (R00330), EC 2.7.4.6
   Adenosine 5-triphosphate + Guanosine diphosphate -> Adenosine 5-diphosphate + Guanosine triphosphate  (chloroplast)
   Genes: LOC116264361 or lcl_NC_045148.1_prot_XP_031500365.1_1560 or lcl_NC_045148.1_prot_XP_031500366.1_1561

2. ATP:GMP phosphotransferase (R00332), EC 2.7.4.8
   Adenosine 5-triphosphate + GMP <-> Adenosine 5-diphosphate + Guanosine diphosphate + 2 H+, proton  (chloroplast)
   Genes: AT3G06200
   Note: Imported from aragem model, gpr from Uniprot

3. IMP:NAD+ oxidoreductase (R01130), EC 1.1.1.205
   H2O, water + Nicotinamide adenine dinucleotide + H+, proton + Inosine 5-Monophosphate <-> Nicotinamide adenine dinucleotide - reduced + Xanthosine 5'-phosphate  (chloroplast)
   Genes: GRMZM2G035042_T01.CDS
   Note: Evidence and GPR from Uniprot or BRENDA

4. xanthosine-5'-phosphate:L-glutamine amido-ligase (AMP-forming) (R01231), EC 6.3.5.2
   H2O, water + Adenosine 5-triphosphate + Glutamine + Xanthosine 5'-phosphate -> Diphosphate, Pyrophosphate + Adenosine 5-monophosphate + Glutamate + 2 H+, proton + GMP  (chloroplast)
   Genes: GRMZM2G029573_T02.CDS or GRMZM2G029573_T03.CDS or GRMZM2G029573_T04.CDS or GRMZM2G147450_T03.CDS or GRMZM2G147450_T01.CDS or GRMZM2G147450_T02.CDS or GRMZM2G029573_T01.CDS
   Note: Evidence and GPR from Uniprot or BRENDA

Genes: LOC116264361, lcl_NC_045148.1_prot_XP_031500365.1_1560, lcl_NC_045148.1_prot_XP_031500366.1_1561, AT3G06200, GRMZM2G035042_T01.CDS, GRMZM2G029573_T02.CDS, GRMZM2G029573_T03.CDS, GRMZM2G029573_T04.CDS, GRMZM2G147450_T03.CDS, GRMZM2G147450_T01.CDS, GRMZM2G147450_T02.CDS, GRMZM2G029573_T01.CDS